One subsystem of AGORA2 Cutibacterium acnes HL110PA4, a genome-scale metabolic model of Cutibacterium acnes HL110PA4, version 2.01: 3 reactions and 5 genes.

1. Diphosphomevalonate Decarboxylase, Cytosol
   (R)-5-Diphosphomevalonate + ATP -> ADP + CO2 + Isopentenyl diphosphate + phosphate  (cytosol)
   Genes: WP_002533258.1
   MetaNetX MNXR68753

2. Isopentenyl-Diphosphate D-Isomerase, EC 5.3.3.2
   Isopentenyl diphosphate <-> Dimethylallyl diphosphate  (cytosol)
   Genes: WP_002514542.1 or HMPREF9578_RS09470
   Rhea 23287; KEGG R01123; MetaNetX MNXR100796

3. (2E,6E)-farnesyl-diphosphate diphosphate-lyase(alpha-farnesene-forming)
   Farnesyl diphosphate <-> alpha-Farnesene + Diphosphate  (cytosol)
   Genes: WP_002513531.1 or HMPREF9578_RS08505

Subsystem: Squalene and cholesterol synthesis